AGORA2 Salmonella enterica subsp enterica serovar Typhimurium str STm12: Vitamin A metabolism
Organism: Salmonella enterica subsp enterica serovar Typhimurium str STm12
4 reactions and 9 genes.

1. Retinol Dehydrogenase (All-Trans) (RDH1), EC 1.1.1.1, 1.1.1.105
   NAD+ + All-trans-Retinol <-> H+ + NADH + All-trans-Retinal  (cytosol)
   Genes: WP_000152563.1 or B580_RS40920 or WP_000864924.1 or B580_RS40040 or WP_001058724.1 or B580_RS37225

2. Retinol Isomerase (11-Cis) (RETI1), EC 5.2.1.7
   All-trans-Retinol <-> 11-cis-retinol  (cytosol)
   Genes: WP_001216339.1

3. Long-Chain-Alcohol O-Fatty-Acyltransferase (HMR_6671), EC 2.3.1.75, 2.3.1.76, 2.3.1.135
   Palmitoyl-CoA (n-C16:0CoA) + 11-cis-retinol <-> 11-Cis-Retinyl-Palmitate + CoA  (cytosol)
   Genes: WP_000086692.1 or B580_RS29530

4. Acyl-CoA:retinol O-acyltransferase (RTNLAT)
   Acyl coenzyme A + All-trans-Retinol <-> Retinyl Ester + CoA + H+  (cytosol)
   Genes: B580_RS29530 or WP_000086692.1

Genes: WP_000086692.1, B580_RS29530, WP_000152563.1, B580_RS40920, WP_000864924.1, B580_RS40040, WP_001058724.1, B580_RS37225, WP_001216339.1